Metabolic pathways - Cavia porcellus (domestic guinea pig) (part 3 of 15)
KEGG pathway cpoc01100
Organism: Cavia porcellus (domestic guinea pig) (Eukaryotes > Animals > Mammals > Rodents)
The steps and any description are KEGG's general ones. This genome's genes are matched to them by orthology.

GPI-anchor biosynthesis, core oligosaccharide (module M00065, complete in this genome):
3. (GlcN)1 (Ino-P)1 <=> (GlcN)1 (Ino(acyl)-P)1. G00144 + Palmitoyl-CoA <=> G00145 + CoA (R05918, EC 2.3.-.-). Catalysed by glucosaminylphosphatidylinositol acyltransferase: Pigw (100732938).
4. (GlcN)1 (Ino(acyl)-P)1 <=> (GlcN)1 (Ino(acyl)-P)1 (Man)1. Dolichyl phosphate D-mannose + G00145 <=> Dolichyl phosphate + G00146 (R05919, EC 2.4.1.-). Catalysed by GPI mannosyltransferase 1 subunit M: Pigm (100728687); GPI mannosyltransferase 1 subunit X: Pigx (100722379).
5. (GlcN)1 (Ino(acyl)-P)1 (Man)1 <=> (GlcN)1 (Ino(acyl)-P)1 (Man)2. G00146 + Dolichyl phosphate D-mannose <=> G13128 + Dolichyl phosphate (R12350, EC 2.4.1.-). Catalysed by GPI mannosyltransferase 2: Pigv (100727680).
6. (GlcN)1 (Ino(acyl)-P)1 (Man)2 <=> (GlcN)1 (Ino(acyl)-P)1 (Man)2 (EtN)1 (P)1. G13128 + Phosphatidylethanolamine <=> G00148 + 1,2-Diacyl-sn-glycerol (R12351, EC 2.7.-.-). Catalysed by GPI ethanolamine phosphate transferase 1: Pign (100724676).
7. (GlcN)1 (Ino(acyl)-P)1 (Man)2 (EtN)1 (P)1 <=> (GlcN)1 (Ino(acyl)-P)1 (Man)3 (EtN)1 (P)1. Dolichyl phosphate D-mannose + G00148 <=> Dolichyl phosphate + G00149 (R05922, EC 2.4.1.-). Catalysed by GPI mannosyltransferase 3: Pigb (100721254).
8. (GlcN)1 (Ino(acyl)-P)1 (Man)3 (EtN)1 (P)1 <=> (GlcN)1 (Ino(acyl)-P)1 (Man)3 (EtN)2 (P)2. Phosphatidylethanolamine + G00149 <=> 1,2-Diacyl-sn-glycerol + G13044 (R08107, EC 2.7.-.-). Catalysed by GPI ethanolamine phosphate transferase 2/3 subunit F: Pigf (100722365); GPI ethanolamine phosphate transferase 3 subunit O: Pigo (100728242).
9. (GlcN)1 (Ino(acyl)-P)1 (Man)3 (EtN)2 (P)2 <=> (GlcN)1 (Ino(acyl)-P)1 (Man)3 (EtN)3 (P)3. Phosphatidylethanolamine + G13044 <=> 1,2-Diacyl-sn-glycerol + G13152 (R12702, EC 2.7.-.-). Catalysed by GPI ethanolamine phosphate transferase 2/3 subunit F: Pigf; ethanolamine phosphate transferase 2 subunit G: Pigg (100732735).

Gluconeogenesis, oxaloacetate => fructose-6P (module M00003, complete in this genome):
1. Oxaloacetate <=> Phosphoenolpyruvate. GTP + Oxaloacetate <=> GDP + Phosphoenolpyruvate + CO2 (R00431, EC 4.1.1.32). Catalysed by phosphoenolpyruvate carboxykinase (GTP): Pck2 (100715252), Pck1 (100724258). Alternatively: ITP + Oxaloacetate <=> IDP + Phosphoenolpyruvate + CO2 (R00726, EC 4.1.1.32). Catalysed by phosphoenolpyruvate carboxykinase (GTP): Pck2, Pck1.
2. Phosphoenolpyruvate <=> 2-Phospho-D-glycerate. Reaction R00658 (Eno1, Eno3, Eno2, Eno4), as in step 9 of module M00001.
3. 2-Phospho-D-glycerate <=> 3-Phospho-D-glycerate. Reaction R01518 (Pgam1, Pgam2, Bpgm), as in step 8 of module M00001.
4. 3-Phospho-D-glycerate <=> 3-Phospho-D-glyceroyl phosphate. Reaction R01512 (Pgk1, Pgk2), as in step 7 of module M00001.
5. 3-Phospho-D-glyceroyl phosphate <=> D-Glyceraldehyde 3-phosphate. Reaction R01061 (Gapdh, Gapdhs), as in step 6 of module M00001.
6. D-Glyceraldehyde 3-phosphate <=> Glycerone phosphate. Reaction R01015 (Tpi1), as in step 5 of module M00001.
7. Glycerone phosphate + D-Glyceraldehyde 3-phosphate <=> D-Fructose 1,6-bisphosphate. Reaction R01068 (Aldob, Aldoc, Aldoa), as in step 4 of module M00001.
8. D-Fructose 1,6-bisphosphate <=> D-Fructose 6-phosphate. D-Fructose 1,6-bisphosphate + H2O <=> D-Fructose 6-phosphate + Orthophosphate (R00762, EC 3.1.3.11). Catalysed by fructose-1,6-bisphosphatase I: Fbp1 (100731650), Fbp2 (100732473).

N-glycan biosynthesis, complex type (module M00075, complete in this genome):
1. (GlcNAc)3 (Man)5 (Asn)1 <=> (GlcNAc)3 (Man)3 (Asn)1. G00013 + 2 H2O <=> G00014 + 2 alpha-D-Mannose (R05984, EC 3.2.1.114). Catalysed by alpha-mannosidase II: Man2a1 (100722220), Man2a2 (100734282).
2. (GlcNAc)3 (Man)3 (Asn)1 <=> (GlcNAc)4 (Man)3 (Asn)1. UDP-N-acetyl-D-glucosamine + G00014 <=> UDP + G00015 (R05985, EC 2.4.1.143). Catalysed by alpha-1,6-mannosyl-glycoprotein beta-1,2-N-acetylglucosaminyltransferase: Mgat2 (100724305).
3. (GlcNAc)4 (Man)3 (Asn)1 <=> (GlcNAc)5 (Man)3 (Asn)1. UDP-N-acetyl-D-glucosamine + G00015 <=> UDP + G00019 (R05986, EC 2.4.1.144). Catalysed by beta-1,4-mannosyl-glycoprotein beta-1,4-N-acetylglucosaminyltransferase: Mgat3 (101787507).
4. From the product of step 2: (GlcNAc)4 (Man)3 (Asn)1 <=> (GlcNAc)5 (Man)3 (Asn)1. UDP-N-acetyl-D-glucosamine + G00015 <=> UDP + G00020 (R05987, EC 2.4.1.145). Catalysed by alpha-1,3-mannosylglycoprotein beta-1,4-N-acetylglucosaminyltransferase A/B: Mgat4d (100718982), Mgat4a (100721993), Mgat4b (100725422).
5. (GlcNAc)5 (Man)3 (Asn)1 <=> (GlcNAc)6 (Man)3 (Asn)1. UDP-N-acetyl-D-glucosamine + G00020 <=> UDP + G00021 (R05991, EC 2.4.1.155). Catalysed by alpha-1,3(6)-mannosylglycoprotein beta-1,6-N-acetyl-glucosaminyltransferase: Mgat5 (100712879); mannosyl alpha-1,6-glycoprotein beta-1,6-N-acetyl-glucosaminyltransferase, isozyme B: Mgat5b (100723796).
6. (GlcNAc)6 (Man)3 (Asn)1 <=> (GlcNAc)7 (Man)3 (Asn)1. UDP-N-acetyl-D-glucosamine + G00021 <=> UDP + G00022 (R05992, EC 2.4.1.201). Catalysed by alpha-1,3-mannosylglycoprotein beta-1,4-N-acetylglucosaminyltransferase C: Mgat4c (100726416).
7. From the product of step 2: (GlcNAc)4 (Man)3 (Asn)1 <=> Core fucose. GDP-L-fucose + G00015 <=> GDP + Core fucose (R05988, EC 2.4.1.68). Catalysed by glycoprotein 6-alpha-L-fucosyltransferase: Fut8 (100714958).
8. Core fucose <=> (Gal)2 (GlcNAc)4 (LFuc)1 (Man)3 (Asn)1. 2 UDP-D-galactose + Core fucose <=> 2 UDP + G00017 (R05989, EC 2.4.1.38). Catalysed by beta-1,4-galactosyltransferase 1: B4galt1 (100719604); beta-1,4-galactosyltransferase 2: B4galt2 (100724702); beta-1,4-galactosyltransferase 3: B4galt3 (100712729).
9. (Gal)2 (GlcNAc)4 (LFuc)1 (Man)3 (Asn)1 <=> DS 3. 2 CMP-N-acetylneuraminate + G00017 <=> 2 CMP + DS 3 (R05990, EC 2.4.3.1). Catalysed by beta-galactoside alpha-2,6-sialyltransferase (sialyltransferase 1): St6gal1 (100730025).

Adenine ribonucleotide degradation, AMP => Urate (module M00958, complete in this genome):
1. AMP <=> IMP. AMP + H2O <=> IMP + Ammonia (R00181, EC 3.5.4.6). Catalysed by AMP deaminase: Ampd2 (100719930), Ampd1 (100720840), Ampd3 (100728217).
2. IMP <=> Inosine. IMP + H2O <=> Inosine + Orthophosphate (R01126, EC 3.1.3.5). Catalysed by 5'-nucleotidase: Nt5c (100719756), Nt5c1b (100722645), Nt5c1a (100723874), Nt5c2 (100727140); 5'-nucleotidase: Nt5e (100725593).
3. From the substrate of step 1: AMP <=> Adenosine. AMP + H2O <=> Adenosine + Orthophosphate (R00183, EC 3.1.3.5). Catalysed by 5'-nucleotidase: Nt5c, Nt5c1b, Nt5c1a, Nt5c2; 5'-nucleotidase: Nt5e.
4. Adenosine <=> Inosine. Adenosine + H2O <=> Inosine + Ammonia (R01560, EC 3.5.4.4). Catalysed by adenosine deaminase: Ada (100720869); purine-nucleoside/S-methyl-5'-thioadenosine phosphorylase / adenosine deaminase: Lacc1.
5. Inosine <=> Hypoxanthine. Inosine + Orthophosphate <=> Hypoxanthine + alpha-D-Ribose 1-phosphate (R01863, EC 2.4.2.1). Catalysed by purine-nucleoside phosphorylase: Pnp (100718329); purine-nucleoside/S-methyl-5'-thioadenosine phosphorylase / adenosine deaminase: Lacc1.
6. Hypoxanthine <=> Xanthine. Hypoxanthine + NAD+ + H2O <=> Xanthine + NADH + H+ (R01768, EC 1.17.1.4). Catalysed by xanthine dehydrogenase/oxidase: Xdh (100731391). Alternatively: Hypoxanthine + Oxygen + H2O <=> Xanthine + Hydrogen peroxide (R01769, EC 1.17.3.2). Catalysed by xanthine dehydrogenase/oxidase: Xdh.
7. Xanthine <=> Urate. Xanthine + NAD+ + H2O <=> Urate + NADH + H+ (R02103, EC 1.17.1.4). Catalysed by xanthine dehydrogenase/oxidase: Xdh. Alternatively: Xanthine + H2O + Oxygen <=> Urate + Hydrogen peroxide (R02107, EC 1.17.3.2). Catalysed by xanthine dehydrogenase/oxidase: Xdh.

Deoxyribonucleotide biosynthesis, ADP/GDP/CDP/UDP => dATP/dGTP/dCTP/dUTP (module M00053, complete in this genome):
1. ADP <=> dADP. dADP + Thioredoxin disulfide + H2O <=> Thioredoxin + ADP (R02017, EC 1.17.4.1). Catalysed by ribonucleoside-diphosphate reductase subunit M1: Rrm1 (100728488), 111754150; ribonucleoside-diphosphate reductase subunit M2: Rrm2 (100715474), Rrm2b (100715485).
2. dADP <=> dATP. ATP + dADP <=> ADP + dATP (R01137, EC 2.7.4.6). Catalysed by nucleoside-diphosphate kinase: Nme1 (100379567), Nme7 (100715313), Nme4 (100719085), Nme6 (100725952), Nme3 (100729023), 106027056; adenylate/nucleoside-diphosphate kinase: Ak9 (100730706).
3. New starting compound: GDP <=> dGDP. dGDP + Thioredoxin disulfide + H2O <=> GDP + Thioredoxin (R02019, EC 1.17.4.1). Catalysed by ribonucleoside-diphosphate reductase subunit M1: Rrm1, 111754150; ribonucleoside-diphosphate reductase subunit M2: Rrm2, Rrm2b.
4. dGDP <=> dGTP. ATP + dGDP <=> ADP + dGTP (R01857, EC 2.7.4.6). Catalysed by nucleoside-diphosphate kinase: Nme1, Nme7, Nme4, Nme6, Nme3, 106027056; adenylate/nucleoside-diphosphate kinase: Ak9.
5. New starting compound: CDP <=> dCDP. dCDP + Thioredoxin disulfide + H2O <=> Thioredoxin + CDP (R02024, EC 1.17.4.1). Catalysed by ribonucleoside-diphosphate reductase subunit M1: Rrm1, 111754150; ribonucleoside-diphosphate reductase subunit M2: Rrm2, Rrm2b.
6. dCDP <=> dCTP. ATP + dCDP <=> ADP + dCTP (R02326, EC 2.7.4.6). Catalysed by nucleoside-diphosphate kinase: Nme1, Nme7, Nme4, Nme6, Nme3, 106027056; adenylate/nucleoside-diphosphate kinase: Ak9.
7. New starting compound: UDP <=> dUDP. dUDP + Thioredoxin disulfide + H2O <=> Thioredoxin + UDP (R02018, EC 1.17.4.1). Catalysed by ribonucleoside-diphosphate reductase subunit M1: Rrm1, 111754150; ribonucleoside-diphosphate reductase subunit M2: Rrm2, Rrm2b.
8. dUDP <=> dUTP. ATP + dUDP <=> ADP + dUTP (R02331, EC 2.7.4.6). Catalysed by nucleoside-diphosphate kinase: Nme1, Nme7, Nme4, Nme6, Nme3, 106027056; adenylate/nucleoside-diphosphate kinase: Ak9.

Glucuronate pathway (uronate pathway) (module M00014, complete in this genome):
1. UDP-glucose <=> UDP-glucuronate. UDP-glucose + H2O + 2 NAD+ <=> UDP-glucuronate + 2 NADH + 2 H+ (R00286, EC 1.1.1.22). Catalysed by UDPglucose 6-dehydrogenase: Ugdh (100714768).
2. UDP-glucuronate <=> beta-D-Glucuronoside. UDP-glucuronate + ROH <=> UDP + beta-D-Glucuronoside (R01383, EC 2.4.1.17). Catalysed by glucuronosyltransferase: 100135631, Ugt2b22 (100379241), Ugt2b21 (100379243), 100717542, 100719992, 100720542, 100721081, 100721353, 100721632, 100723893, 100724446, 100725815, 100726256, 100726717, 100726785, 100726998, 100727060, 100731122, 106026682.
3. beta-D-Glucuronoside <=> D-Glucuronate. H2O + beta-D-Glucuronoside <=> D-Glucuronate + Alcohol (R01478, EC 3.2.1.31). Catalysed by beta-glucuronidase: Gusb (100733204); klotho: Kl (100714519).
4. D-Glucuronate <=> L-Gulonate. L-Gulonate + NADP+ <=> D-Glucuronate + NADPH + H+ (R01481, EC 1.1.1.2). Catalysed by alcohol dehydrogenase (NADP+): Akr1a1 (100735047).
5. L-Gulonate <=> 3-Dehydro-L-gulonate. L-Gulonate + NAD+ <=> 3-Dehydro-L-gulonate + NADH + H+ (R02640, EC 1.1.1.45). Catalysed by L-gulonate 3-dehydrogenase: Cryl1 (100724326).
6. 3-Dehydro-L-gulonate <=> L-Xylulose. Reaction R01905. No gene is listed for this step.
7. L-Xylulose <=> Xylitol. Xylitol + NADP+ <=> L-Xylulose + NADPH + H+ (R01904, EC 1.1.1.10). Catalysed by L-xylulose reductase: Dcxr (100712804).
8. Xylitol <=> D-Xylulose. Xylitol + NAD+ <=> D-Xylulose + NADH + H+ (R01896, EC 1.1.1.14). Catalysed by L-iditol 2-dehydrogenase: Sord (100712656).
9. D-Xylulose <=> D-Xylulose 5-phosphate. ATP + D-Xylulose <=> ADP + D-Xylulose 5-phosphate (R01639, EC 2.7.1.17). Catalysed by xylulokinase: Xylb (100733661).

Heparan sulfate degradation (module M00078, complete in this genome):
1. Heparan sulfate <=> (GlcA)2 (GlcN)1 (GlcNAc)1 (LIdoA)1 (S)4. Heparan sulfate + H2O <=> Heparan sulfate + G13034 (R07811, EC 3.2.1.166, 3.2.1.-). Catalysed by heparanase: Hpse (100721886); heparanase 2: Hpse2 (100717156).
2. (GlcA)2 (GlcN)1 (GlcNAc)1 (LIdoA)1 (S)4 <=> (GlcA)2 (GlcN)1 (GlcNAc)1 (LIdoA)1 (S)3. G13034 + H2O <=> G13035 + Sulfate (R07812, EC 3.1.6.13). Catalysed by iduronate 2-sulfatase: Ids (100717247).
3. (GlcA)2 (GlcN)1 (GlcNAc)1 (LIdoA)1 (S)3 <=> (GlcA)2 (GlcN)1 (GlcNAc)1 (S)3. G13035 + H2O <=> G13036 + L-Iduronic acid (R07813, EC 3.2.1.76). Catalysed by L-iduronidase: Idua (100720499).
4. (GlcA)2 (GlcN)1 (GlcNAc)1 (S)3 <=> (GlcA)2 (GlcN)1 (GlcNAc)1 (S)2. G13036 + H2O <=> G13037 + Sulfate (R07814, EC 3.10.1.1). Catalysed by N-sulfoglucosamine sulfohydrolase: Sgsh (100728868).
5. (GlcA)2 (GlcN)1 (GlcNAc)1 (S)2 <=> (GlcA)2 (GlcNAc)2 (S)2. Acetyl-CoA + G13037 <=> CoA + G13038 (R07815, EC 2.3.1.78). Catalysed by heparan-alpha-glucosaminide N-acetyltransferase: Hgsnat (100734837).
6. (GlcA)2 (GlcNAc)2 (S)2 <=> (GlcA)2 (GlcNAc)1 (S)2. G13038 + H2O <=> G13039 + N-Acetyl-D-glucosamine (R07816, EC 3.2.1.50). Catalysed by alpha-N-acetylglucosaminidase: Naglu (100717917).
7. (GlcA)2 (GlcNAc)1 (S)2 <=> (GlcA)2 (GlcNAc)1 (S)1. Reaction R07817. No gene is listed for this step.
8. (GlcA)2 (GlcNAc)1 (S)1 <=> (GlcA)1 (GlcNAc)1 (S)1. G13040 + H2O <=> G09660 + D-Glucuronate (R07818, EC 3.2.1.31). Catalysed by beta-glucuronidase: Gusb.
9. (GlcA)1 (GlcNAc)1 (S)1 <=> (GlcA)1 (GlcNAc)1. G09660 + H2O <=> G02632 + Sulfate (R07819, EC 3.1.6.14). Catalysed by N-acetylglucosamine-6-sulfatase: Gns (100713038).

beta-Oxidation, peroxisome, VLCFA (module M00861, complete in this genome):
1. (6Z,9Z,12Z,15Z,18Z,21Z)-Tetracosahexaenoyl-CoA => (2E,6Z,9Z,12Z,15Z,18Z,21Z)-Tetracosaheptaenoyl-CoA. (6Z,9Z,12Z,15Z,18Z,21Z)-Tetracosahexaenoyl-CoA + Oxygen <=> (2E,6Z,9Z,12Z,15Z,18Z,21Z)-Tetracosaheptaenoyl-CoA + Hydrogen peroxide (R07934, EC 1.3.3.6). Catalysed by acyl-CoA oxidase: Acox1, Acox3.
2. (2E,6Z,9Z,12Z,15Z,18Z,21Z)-Tetracosaheptaenoyl-CoA => (3R,6Z,9Z,12Z,15Z,18Z,21Z)-3-Hydroxytetracosahexaenoyl-CoA. (3R,6Z,9Z,12Z,15Z,18Z,21Z)-3-Hydroxytetracosahexaenoyl-CoA <=> (2E,6Z,9Z,12Z,15Z,18Z,21Z)-Tetracosaheptaenoyl-CoA + H2O (R07935, EC 4.2.1.119). Catalysed by (3R)-3-hydroxyacyl-CoA dehydrogenase / 3a,7a,12a-trihydroxy-5b-cholest-24-enoyl-CoA hydratase / enoyl-CoA hydratase 2: Hsd17b4 (100379226).
3. (3R,6Z,9Z,12Z,15Z,18Z,21Z)-3-Hydroxytetracosahexaenoyl-CoA => (6Z,9Z,12Z,15Z,18Z,21Z)-3-Oxotetracosahexaenoyl-CoA. (3R,6Z,9Z,12Z,15Z,18Z,21Z)-3-Hydroxytetracosahexaenoyl-CoA + NAD+ <=> (6Z,9Z,12Z,15Z,18Z,21Z)-3-Oxotetracosahexaenoyl-CoA + NADH + H+ (R07936, EC 1.1.1.-). Catalysed by (3R)-3-hydroxyacyl-CoA dehydrogenase / 3a,7a,12a-trihydroxy-5b-cholest-24-enoyl-CoA hydratase / enoyl-CoA hydratase 2: Hsd17b4.
4. (6Z,9Z,12Z,15Z,18Z,21Z)-3-Oxotetracosahexaenoyl-CoA => (4Z,7Z,10Z,13Z,16Z,19Z)-Docosahexaenoyl-CoA. (4Z,7Z,10Z,13Z,16Z,19Z)-Docosahexaenoyl-CoA + Acetyl-CoA <=> CoA + (6Z,9Z,12Z,15Z,18Z,21Z)-3-Oxotetracosahexaenoyl-CoA (R07937, EC 2.3.1.16, 2.3.1.176). Catalysed by acetyl-CoA acyltransferase 1: Acaa1; sterol carrier protein 2: Scp2 (100728738).
5. New starting compound: (6Z,9Z,12Z,15Z,18Z)-Tetracosapentaenoyl-CoA => (2E,6Z,9Z,12Z,15Z,18Z)-Tetracosahexaenoyl-CoA. (6Z,9Z,12Z,15Z,18Z)-Tetracosapentaenoyl-CoA + Oxygen <=> (2E,6Z,9Z,12Z,15Z,18Z)-Tetracosahexaenoyl-CoA + Hydrogen peroxide (R07950, EC 1.3.3.6). Catalysed by acyl-CoA oxidase: Acox1, Acox3.
6. (2E,6Z,9Z,12Z,15Z,18Z)-Tetracosahexaenoyl-CoA => (3R,6Z,9Z,12Z,15Z,18Z)-3-Hydroxytetracosapentaenoyl-CoA. (3R,6Z,9Z,12Z,15Z,18Z)-3-Hydroxytetracosapentaenoyl-CoA <=> (2E,6Z,9Z,12Z,15Z,18Z)-Tetracosahexaenoyl-CoA + H2O (R07951, EC 4.2.1.119). Catalysed by (3R)-3-hydroxyacyl-CoA dehydrogenase / 3a,7a,12a-trihydroxy-5b-cholest-24-enoyl-CoA hydratase / enoyl-CoA hydratase 2: Hsd17b4.
7. (3R,6Z,9Z,12Z,15Z,18Z)-3-Hydroxytetracosapentaenoyl-CoA => (6Z,9Z,12Z,15Z,18Z)-3-Oxotetracosapentaenoyl-CoA. (3R,6Z,9Z,12Z,15Z,18Z)-3-Hydroxytetracosapentaenoyl-CoA + NAD+ <=> (6Z,9Z,12Z,15Z,18Z)-3-Oxotetracosapentaenoyl-CoA + NADH + H+ (R07952, EC 1.1.1.-). Catalysed by (3R)-3-hydroxyacyl-CoA dehydrogenase / 3a,7a,12a-trihydroxy-5b-cholest-24-enoyl-CoA hydratase / enoyl-CoA hydratase 2: Hsd17b4.
8. (6Z,9Z,12Z,15Z,18Z)-3-Oxotetracosapentaenoyl-CoA => (4Z,7Z,10Z,13Z,16Z)-Docosapentaenoyl-CoA. (4Z,7Z,10Z,13Z,16Z)-Docosapentaenoyl-CoA + Acetyl-CoA <=> CoA + (6Z,9Z,12Z,15Z,18Z)-3-Oxotetracosapentaenoyl-CoA (R07953, EC 2.3.1.16, 2.3.1.176). Catalysed by acetyl-CoA acyltransferase 1: Acaa1; sterol carrier protein 2: Scp2.

Heme biosynthesis, animals and fungi, glycine => heme (module M00868, complete in this genome):
1. Glycine <=> 5-Aminolevulinate. Succinyl-CoA + Glycine <=> 5-Aminolevulinate + CoA + CO2 (R00830, EC 2.3.1.37). Catalysed by 5-aminolevulinate synthase: Alas2 (100721933), Alas1 (100723853).
2. 5-Aminolevulinate <=> Porphobilinogen. 2 5-Aminolevulinate <=> Porphobilinogen + 2 H2O (R00036, EC 4.2.1.24). Catalysed by porphobilinogen synthase: Alad (100733573).
3. Porphobilinogen <=> Hydroxymethylbilane. 4 Porphobilinogen + H2O <=> Hydroxymethylbilane + 4 Ammonia (R00084, EC 2.5.1.61). Catalysed by hydroxymethylbilane synthase: Hmbs (100720802).
4. Hydroxymethylbilane <=> Uroporphyrinogen III. Hydroxymethylbilane <=> Uroporphyrinogen III + H2O (R03165, EC 4.2.1.75). Catalysed by uroporphyrinogen-III synthase: Uros (100712610).
5. Uroporphyrinogen III <=> Coproporphyrinogen III. Uroporphyrinogen III <=> Coproporphyrinogen III + 4 CO2 (R03197, EC 4.1.1.37). Catalysed by uroporphyrinogen decarboxylase: Urod (100723867).
6. Coproporphyrinogen III <=> Protoporphyrinogen IX. Coproporphyrinogen III + Oxygen <=> Protoporphyrinogen IX + 2 CO2 + 2 H2O (R03220, EC 1.3.3.3). Catalysed by coproporphyrinogen III oxidase: Cpox (100733319).
7. Protoporphyrinogen IX <=> Protoporphyrin. Protoporphyrinogen IX + 3 Oxygen <=> Protoporphyrin + 3 Hydrogen peroxide (R03222, EC 1.3.3.4). Catalysed by protoporphyrinogen/coproporphyrinogen III oxidase: Ppox (100735630).
8. Protoporphyrin <=> Heme. Protoporphyrin + Fe2+ <=> Heme + 2 H+ (R00310, EC 4.98.1.1). Catalysed by protoporphyrin/coproporphyrin ferrochelatase: Fech (100718325).

beta-Oxidation, peroxisome, tri/dihydroxycholestanoyl-CoA => choloyl/chenodeoxycholoyl-CoA (module M00862, complete in this genome):
1. (25S)-3alpha,7alpha,12alpha-Trihydroxy-5beta-cholestan-26-oyl-CoA <=> (24E)-3alpha,7alpha,12alpha-Trihydroxy-5beta-cholest-24-enoyl-CoA. (25S)-3alpha,7alpha,12alpha-Trihydroxy-5beta-cholestan-26-oyl-CoA + Acceptor <=> (24E)-3alpha,7alpha,12alpha-Trihydroxy-5beta-cholest-24-enoyl-CoA + Reduced acceptor (R08735, EC 1.17.99.3). Catalysed by 3alpha,7alpha,12alpha-trihydroxy-5beta-cholestanoyl-CoA 24-hydroxylase: Acox2 (100730978).
2. (24E)-3alpha,7alpha,12alpha-Trihydroxy-5beta-cholest-24-enoyl-CoA <=> (24R,25R)-3alpha,7alpha,12alpha,24-Tetrahydroxy-5beta-cholestanoyl-CoA. (24R,25R)-3alpha,7alpha,12alpha,24-Tetrahydroxy-5beta-cholestanoyl-CoA <=> (24E)-3alpha,7alpha,12alpha-Trihydroxy-5beta-cholest-24-enoyl-CoA + H2O (R04813, EC 4.2.1.107). Catalysed by (3R)-3-hydroxyacyl-CoA dehydrogenase / 3a,7a,12a-trihydroxy-5b-cholest-24-enoyl-CoA hydratase / enoyl-CoA hydratase 2: Hsd17b4.
3. (24R,25R)-3alpha,7alpha,12alpha,24-Tetrahydroxy-5beta-cholestanoyl-CoA <=> 3alpha,7alpha,12alpha-Trihydroxy-5beta-24-oxocholestanoyl-CoA. (24R,25R)-3alpha,7alpha,12alpha,24-Tetrahydroxy-5beta-cholestanoyl-CoA + NAD+ <=> 3alpha,7alpha,12alpha-Trihydroxy-5beta-24-oxocholestanoyl-CoA + NADH + H+ (R04812, EC 1.1.1.-). Catalysed by (3R)-3-hydroxyacyl-CoA dehydrogenase / 3a,7a,12a-trihydroxy-5b-cholest-24-enoyl-CoA hydratase / enoyl-CoA hydratase 2: Hsd17b4.
4. 3alpha,7alpha,12alpha-Trihydroxy-5beta-24-oxocholestanoyl-CoA <=> Choloyl-CoA. Propanoyl-CoA + Choloyl-CoA <=> CoA + 3alpha,7alpha,12alpha-Trihydroxy-5beta-24-oxocholestanoyl-CoA (R03719, EC 2.3.1.176). Catalysed by sterol carrier protein 2: Scp2.
5. New starting compound: (25S)-3alpha,7alpha-Dihydroxy-5beta-cholestanoyl-CoA <=> (24E)-3alpha,7alpha-Dihydroxy-5beta-cholest-24-enoyl-CoA. (25S)-3alpha,7alpha-Dihydroxy-5beta-cholestanoyl-CoA + Acceptor <=> (24E)-3alpha,7alpha-Dihydroxy-5beta-cholest-24-enoyl-CoA + Reduced acceptor (R08740, EC 1.17.99.3). Catalysed by 3alpha,7alpha,12alpha-trihydroxy-5beta-cholestanoyl-CoA 24-hydroxylase: Acox2.
6. (24E)-3alpha,7alpha-Dihydroxy-5beta-cholest-24-enoyl-CoA <=> (24R,25R)-3alpha,7alpha,24-Trihydroxy-5beta-cholestanoyl-CoA. (24E)-3alpha,7alpha-Dihydroxy-5beta-cholest-24-enoyl-CoA + H2O <=> (24R,25R)-3alpha,7alpha,24-Trihydroxy-5beta-cholestanoyl-CoA (R04809, EC 4.2.1.107). Catalysed by (3R)-3-hydroxyacyl-CoA dehydrogenase / 3a,7a,12a-trihydroxy-5b-cholest-24-enoyl-CoA hydratase / enoyl-CoA hydratase 2: Hsd17b4.
7. (24R,25R)-3alpha,7alpha,24-Trihydroxy-5beta-cholestanoyl-CoA <=> 3alpha,7alpha-Dihydroxy-5beta-24-oxocholestanoyl-CoA. (24R,25R)-3alpha,7alpha,24-Trihydroxy-5beta-cholestanoyl-CoA + NAD+ <=> 3alpha,7alpha-Dihydroxy-5beta-24-oxocholestanoyl-CoA + NADH + H+ (R04810, EC 1.1.1.-). Catalysed by (3R)-3-hydroxyacyl-CoA dehydrogenase / 3a,7a,12a-trihydroxy-5b-cholest-24-enoyl-CoA hydratase / enoyl-CoA hydratase 2: Hsd17b4.
8. 3alpha,7alpha-Dihydroxy-5beta-24-oxocholestanoyl-CoA <=> Chenodeoxycholoyl-CoA. Propanoyl-CoA + Chenodeoxycholoyl-CoA <=> CoA + 3alpha,7alpha-Dihydroxy-5beta-24-oxocholestanoyl-CoA (R04811, EC 2.3.1.176). Catalysed by sterol carrier protein 2: Scp2.

NAD biosynthesis, tryptophan => quinolinate => NAD (module M00912, complete in this genome):
1. L-Tryptophan <=> L-Formylkynurenine. L-Tryptophan + Oxygen <=> L-Formylkynurenine (R00678, EC 1.13.11.11, 1.13.11.52). Catalysed by tryptophan 2,3-dioxygenase: Tdo2 (100727713); indoleamine 2,3-dioxygenase: Ido2 (100727752), Ido1 (100728309).
2. L-Formylkynurenine <=> L-Kynurenine. L-Formylkynurenine + H2O <=> Formate + L-Kynurenine (R01959, EC 3.5.1.9). Catalysed by arylformamidase: Afmid (100731086).
3. L-Kynurenine <=> 3-Hydroxy-L-kynurenine. L-Kynurenine + Oxygen + NADPH + H+ <=> 3-Hydroxy-L-kynurenine + NADP+ + H2O (R01960, EC 1.14.13.9). Catalysed by kynurenine 3-monooxygenase: Kmo (100729185).
4. 3-Hydroxy-L-kynurenine <=> 3-Hydroxyanthranilate. 3-Hydroxy-L-kynurenine + H2O <=> 3-Hydroxyanthranilate + L-Alanine (R02668, EC 3.7.1.3). Catalysed by kynureninase: Kynu (100729031).
5. 3-Hydroxyanthranilate <=> 2-Amino-3-carboxymuconate semialdehyde. 3-Hydroxyanthranilate + Oxygen <=> 2-Amino-3-carboxymuconate semialdehyde (R02665, EC 1.13.11.6). Catalysed by 3-hydroxyanthranilate 3,4-dioxygenase: Haao (100718413).
6. 2-Amino-3-carboxymuconate semialdehyde <=> Quinolinate. Quinolinate + H2O <=> 2-Amino-3-carboxymuconate semialdehyde (R04293). Non-enzymatic.
7. Quinolinate <=> Nicotinate D-ribonucleotide. Nicotinate D-ribonucleotide + Diphosphate + CO2 <=> Quinolinate + 5-Phospho-alpha-D-ribose 1-diphosphate (R03348, EC 2.4.2.19). Catalysed by nicotinate-nucleotide pyrophosphorylase (carboxylating): Qprt (100727900).
8. Nicotinate D-ribonucleotide <=> Deamino-NAD+. ATP + Nicotinate D-ribonucleotide <=> Diphosphate + Deamino-NAD+ (R03005, EC 2.7.7.1, 2.7.7.18). Catalysed by nicotinamide mononucleotide adenylyltransferase: Nmnat2 (100716940), Nmnat1 (100727955), Nmnat3 (100729944).
9. Deamino-NAD+ <=> NAD+. ATP + Deamino-NAD+ + L-Glutamine + H2O <=> AMP + Diphosphate + NAD+ + L-Glutamate (R00257, EC 6.3.5.1). Catalysed by NAD+ synthase (glutamine-hydrolysing): Nadsyn1 (100718106).

C19-Steroid hormone biosynthesis (androgen backdoor pathway), pregnenolone => androsterone => dihydrotestosterone (module M00977, complete in this genome):
1. Pregnenolone <=> 17alpha-Hydroxypregnenolone. Pregnenolone + [Reduced NADPH---hemoprotein reductase] + Oxygen <=> 17alpha-Hydroxypregnenolone + [Oxidized NADPH---hemoprotein reductase] + H2O (R03783, EC 1.14.14.19). Catalysed by steroid 17alpha-monooxygenase / 17alpha-hydroxyprogesterone deacetylase: 100729670.
2. 17alpha-Hydroxypregnenolone <=> 17alpha-Hydroxyprogesterone. 17alpha-Hydroxypregnenolone + NAD+ <=> 17alpha-Hydroxyprogesterone + NADH + H+ (R03327, EC 1.1.1.145, 5.3.3.1). Catalysed by 3beta-hydroxy-Delta5-steroid dehydrogenase / steroid Delta-isomerase: Hsd3b1 (100379573), 100725531, 100725801.
3. 17alpha-Hydroxyprogesterone <=> 5alpha-Pregnan-17alpha-ol-3,20-dione. 5alpha-Pregnan-17alpha-ol-3,20-dione + NADP+ <=> 17alpha-Hydroxyprogesterone + NADPH + H+ (R13215, EC 1.3.1.22). Catalysed by 3-oxo-5-alpha-steroid 4-dehydrogenase 1: Srd5a1 (100735979).
4. 5alpha-Pregnan-17alpha-ol-3,20-dione <=> 5alpha-Pregnane-3alpha,17alpha-diol-20-one. 5alpha-Pregnan-17alpha-ol-3,20-dione + NADH + H+ <=> 5alpha-Pregnane-3alpha,17alpha-diol-20-one + NAD+ (R13216, EC 1.1.1.239). Catalysed by 17beta-estradiol 17-dehydrogenase / all-trans-retinol dehydrogenase (NAD+) / 3alpha(17beta)-hydroxysteroid dehydrogenase (NAD+): 100717492, 100717768, 100718054.
5. 5alpha-Pregnane-3alpha,17alpha-diol-20-one <=> Androsterone. 5alpha-Pregnane-3alpha,17alpha-diol-20-one + [Reduced NADPH---hemoprotein reductase] + Oxygen <=> Androsterone + Acetate + [Oxidized NADPH---hemoprotein reductase] + H2O (R13218, EC 1.14.14.32). Catalysed by steroid 17alpha-monooxygenase / 17alpha-hydroxyprogesterone deacetylase: 100729670.
6. Androsterone <=> Androstan-3alpha,17beta-diol. Androstan-3alpha,17beta-diol + NAD+ <=> Androsterone + NADH + H+ (R13039, EC 1.1.1.51, 1.1.1.-). Catalysed by aldo-keto reductase family 1 member C3: 100727454; hydroxysteroid 17beta dehydrogenase 11: Hsd17b11 (100736115). Alternatively: Androsterone + NADPH + H+ <=> Androstan-3alpha,17beta-diol + NADP+ (R13219, EC 1.1.1.51, 1.1.1.64). Catalysed by aldo-keto reductase family 1 member C3: 100727454; testosterone 17beta-dehydrogenase (NADP+): Hsd17b3 (100728042).
7. Androstan-3alpha,17beta-diol <=> Dihydrotestosterone. Androstan-3alpha,17beta-diol + NAD+ <=> Dihydrotestosterone + NADH + H+ (R04330, EC 1.1.1.239, 1.1.1.-). Catalysed by 17beta-estradiol 17-dehydrogenase / all-trans-retinol dehydrogenase (NAD+) / 3alpha(17beta)-hydroxysteroid dehydrogenase (NAD+): 100717492, 100717768, 100718054; 11-cis-retinol dehydrogenase / 3alpha-hydroxysteroid dehydrogenase: Rdh5 (100716482); retinol dehydrogenase / 3alpha-hydroxysteroid dehydrogenase: Dhrs9 (100735876).

Ubiquinone biosynthesis, eukaryotes, 4-hydroxybenzoate + polyprenyl-PP => ubiquinone (module M00128, complete in this genome):
1. 4-Hydroxybenzoate + all-trans-Polyprenyl diphosphate <=> 4-Hydroxy-3-polyprenylbenzoate. all-trans-Polyprenyl diphosphate + 4-Hydroxybenzoate <=> 4-Hydroxy-3-polyprenylbenzoate + Diphosphate (R05000, EC 2.5.1.39). Catalysed by 4-hydroxybenzoate polyprenyltransferase: Coq2 (100722163).
2. 4-Hydroxy-3-polyprenylbenzoate <=> 3,4-Dihydroxy-5-polyprenylbenzoate. 4-Hydroxy-3-polyprenylbenzoate + 2 Reduced [2Fe-2S] ferredoxin + Oxygen + 2 H+ <=> 3,4-Dihydroxy-5-polyprenylbenzoate + 2 Oxidized [2Fe-2S] ferredoxin + H2O (R08770, EC 1.14.15.45). Catalysed by 4-hydroxy-3-polyprenylbenzoate 5-hydroxylase / 2-methoxy-6-polyprenylphenol 4-hydroxylase: Coq6 (100731940).
3. 3,4-Dihydroxy-5-polyprenylbenzoate <=> 3-Methoxy-4-hydroxy-5-polyprenylbenzoate. 3,4-Dihydroxy-5-polyprenylbenzoate + S-Adenosyl-L-methionine <=> 3-Methoxy-4-hydroxy-5-polyprenylbenzoate + S-Adenosyl-L-homocysteine (R08771, EC 2.1.1.114). Catalysed by polyprenyldihydroxybenzoate methyltransferase / 3-demethylubiquinol 3-O-methyltransferase: Coq3 (100724558).
4. 3-Methoxy-4-hydroxy-5-polyprenylbenzoate <=> 2-Polyprenyl-6-methoxyphenol. 3-Methoxy-4-hydroxy-5-polyprenylbenzoate <=> 2-Polyprenyl-6-methoxyphenol + CO2 (R08772, EC 4.1.1.130). Catalysed by 4-hydroxy-3-methoxy-5-polyprenylbenzoate decarboxylase: Coq4 (100716264).
5. 2-Polyprenyl-6-methoxyphenol <=> 2-Methoxy-6-all-trans-polyprenyl-1,4-benzoquinol. 2-Polyprenyl-6-methoxyphenol + 2 Reduced [2Fe-2S] ferredoxin + Oxygen + 2 H+ <=> 2-Methoxy-6-all-trans-polyprenyl-1,4-benzoquinol + 2 Oxidized [2Fe-2S] ferredoxin + H2O (R13426, EC 1.14.15.46). Catalysed by 4-hydroxy-3-polyprenylbenzoate 5-hydroxylase / 2-methoxy-6-polyprenylphenol 4-hydroxylase: Coq6.
6. 2-Methoxy-6-all-trans-polyprenyl-1,4-benzoquinol <=> 5-Methoxy-2-methyl-3-(all-trans-polyprenyl)benzene-1,4-diol. S-Adenosyl-L-methionine + 2-Methoxy-6-all-trans-polyprenyl-1,4-benzoquinol <=> S-Adenosyl-L-homocysteine + 5-Methoxy-2-methyl-3-(all-trans-polyprenyl)benzene-1,4-diol (R09737, EC 2.1.1.201). Catalysed by 2-methoxy-6-polyprenyl-1,4-benzoquinol methylase: Coq5 (100723688).
7. 5-Methoxy-2-methyl-3-(all-trans-polyprenyl)benzene-1,4-diol => 2-Polyprenyl-3-methyl-6-methoxy-1,4-benzoquinone. Reaction R13456. No gene is listed for this step.
